One subsystem of Serinicoccus-marinus (paromita98/RECONSTRUCTION-OF-GENOME-SCALE-METABOLIC-MODEL), a genome-scale metabolic model of Serinicoccus marinus: 3 reactions and 4 genes.

1. Acetyl-CoA:acetyl-CoA C-acetyltransferase, EC 2.3.1.9
   2 Acetyl-CoA ⇌ CoA + Acetoacetyl-CoA  (cytosol)
   Genes: NZ_CP043808_1_1685026_1683836 or NZ_CP043808_1_2551709_2550525 or NZ_CP043808_1_568861_567644

2. Butanoyl-CoA:acetoacetate CoA-transferase, EC 2.8.3.9
   Butyryl-CoA + Acetoacetate ⇌ Acetoacetyl-CoA + Butyrate  (cytosol)

3. butanoyl-CoA:acetyl-CoA C-butanoyltransferase, EC 2.3.1.9, 2.3.1.16
   Acetyl-CoA + Butyryl-CoA ⇌ CoA + 3-Oxohexanoyl-CoA  (cytosol)
   Genes: NZ_CP043808_1_2551709_2550459 or NZ_CP043808_1_568861_567644

Subsystem: acetoacetate degradation (to acetyl CoA)